Fluorobenzoate degradation - Serratia fonticola DSM 4576
KEGG pathway sfw00364
Organism: Serratia fonticola DSM 4576 (Prokaryotes > Bacteria > Enterobacteria > Serratia)
Genes are placed on KEGG's reference pathway by orthology. The organism may not use every step.
Class: Metabolism > Xenobiotics biodegradation and metabolism

[Reactions]
- 5-Fluoromuconolactone => 2-Maleylacetate. 5-Fluoromuconolactone + H2O <=> 2-Maleylacetate + Hydrofluoric acid (R08120, EC 3.1.1.45). Catalysed by carboxymethylenebutenolidase: WN53_09675.
- 4-Fluoromuconolactone => 2-Maleylacetate. 4-Fluoromuconolactone + H2O <=> 2-Maleylacetate + Hydrofluoric acid (R08121, EC 3.1.1.45). Catalysed by carboxymethylenebutenolidase: WN53_09675.
